ecoli_k12 (kshitijtandon/fisabio-gapseq-workshop): D-phenylglycine degradation
Organism: an organism or community that the file does not name
7 reactions and 9 genes.

1. 4-hydroxybenzaldehyde:NAD+ oxidoreductase, EC 1.2.1.64
   H2O + NAD + p-Hydroxybenzaldehyde <=> 2 H+ + NADH + 4-Hydroxybenzoate  (cytosol)
   Genes: NP_414846.1 or NP_415816.1 or NP_415903.4 or NP_415933.1 or NP_415961.1 or NP_416042.2 or NP_417147.1 or NP_418045.4

2. Benzaldehyde:NAD+ oxidoreductase, EC 1.2.1.29
   H2O + NAD + Benzaldehyde <=> 2 H+ + NADH + Benzoate  (cytosol)
   Genes: NP_414846.1 or NP_415816.1 or NP_415903.4 or NP_415933.1 or NP_415961.1 or NP_416042.2 or NP_417147.1 or NP_418045.4

3. D-4-Hydroxyphenylglycine:2-oxoglutarate aminotransferase, EC 2.6.1.72
   2-Oxoglutarate + D-4-Hydroxyphenylglycine <=> L-Glutamate + 4-Hydroxybenzoylformate  (cytosol)
   Genes: NP_414696.1

4. p-Methylbenzaldehyde:NADP+ oxidoreductase, EC 1.2.1.28
   H2O + NADP + p-Tolualdehyde <=> 2 H+ + NADPH + Toluate  (cytosol)
   Genes: NP_414846.1 or NP_415816.1 or NP_415933.1 or NP_415961.1 or NP_416042.2 or NP_417147.1 or NP_418045.4

5. rxn03934, EC 1.2.1.28
   H2O + NADP + o-Tolualdehyde <=> 2 H+ + NADPH + o-Toluate  (cytosol)
   Genes: NP_414846.1 or NP_415816.1 or NP_415933.1 or NP_415961.1 or NP_416042.2 or NP_417147.1 or NP_418045.4

6. rxn03935, EC 1.2.1.28
   H2O + NADP + m-Tolualdehyde <=> 2 H+ + NADPH + m-toluate  (cytosol)
   Genes: NP_414846.1 or NP_415816.1 or NP_415933.1 or NP_415961.1 or NP_416042.2 or NP_417147.1 or NP_418045.4

7. 3-hydroxybenzaldehyde:NAD+ oxidoreductase, EC 1.2.1.64
   H2O + NAD + 3-Hydroxybenzaldehyde <=> 2 H+ + NADH + 3-Hydroxybenzoate  (cytosol)
   Genes: NP_414846.1 or NP_415816.1 or NP_415903.4 or NP_415933.1 or NP_415961.1 or NP_416042.2 or NP_417147.1 or NP_418045.4

Genes: NP_414846.1, NP_415816.1, NP_415903.4, NP_415933.1, NP_415961.1, NP_416042.2, NP_417147.1, NP_418045.4, NP_414696.1